Vitamine B6 Metabolism in an organism or community that the file does not name
Subsystem of BIFADO (epalanques/MSBHH), a genome-scale metabolic model of an organism or community that the file does not name. It holds 7 reactions and 5 genes.

- Glyceraldehyde 3-phosphate_C3H7O6P + D-Ribulose 5-phosphate_C5H11O8P + L-Glutamine_C5H10N2O3 → H+ + 3 H2O_H2O + Phosphate_H3O4P + L-Glutamate_C5H9NO4 + Pyridoxal 5'-phosphate_C8H10NO6P in the cytosol. D-ribulose 5-phosphate,Glyceraldehyde 3-phosphate pyridoxal 5'-phosphate-lyase, encoded by BIFADO_01573 and BIFADO_01572.
- L-Glutamate_C5H9NO4 + 2-Oxo-3-hydroxy-4-phosphobutanoate_C4H7O8P ⇌ 2-Oxoglutarate_C5H6O5 + O-Phospho-4-hydroxy-L-threonine_C4H10NO7P in the cytosol. O-Phospho-4-hydroxy-L-threonine:2-oxoglutarate aminotransferase (EC 2.6.1.52), encoded by BIFADO_00646.
- H2O_H2O + O-Phospho-4-hydroxy-L-threonine_C4H10NO7P → Phosphate_H3O4P + 4-Hydroxy-L-threonine_C4H9NO4 in the cytosol. 4-Hydroxy-L-threonine synthase (EC 4.2.3, 4.2.3.1), encoded by BIFADO_01904.
- H2O_H2O + Pyridoxamine 5'-phosphate_C8H13N2O5P → Phosphate_H3O4P + Pyridoxamine_C8H12N2O2 in the cytosol. hypothetical enyme (EC 3.1.3.74), encoded by BIFADO_00918.
- ATP_C10H16N5O13P3 + Pyridoxamine_C8H12N2O2 → ADP_C10H15N5O10P2 + H+ + Pyridoxamine 5'-phosphate_C8H13N2O5P in the cytosol. pyridoxamine kinase (EC 2.7.1.35), encoded by BIFADO_00918.
- ATP_C10H16N5O13P3 + Pyridoxal_C8H9NO3 → ADP_C10H15N5O10P2 + H+ + Pyridoxal 5'-phosphate_C8H10NO6P in the cytosol. pyridoxal kinase (EC 2.7.1.35), encoded by BIFADO_00918.
- ATP_C10H16N5O13P3 + Pyridoxine_C8H11NO3 → ADP_C10H15N5O10P2 + H+ + Pyridoxine 5'-phosphate_C8H12NO6P in the cytosol. pyridoxine kinase (EC 2.7.1.35), encoded by BIFADO_00918.

Genes: BIFADO_00646, BIFADO_01904, BIFADO_01573, BIFADO_01572, BIFADO_00918